One subsystem of GCA_013304445.1 (dienerlab/2026_strain_course), a genome-scale metabolic model of an organism or community that the file does not name: 11 reactions and 1 gene.

1. 4-hydroxybenzaldehyde:NAD+ oxidoreductase, EC 1.2.1.28
   H2O + NAD + p-Hydroxybenzaldehyde ⇌ 2 H+ + NADH + 4-Hydroxybenzoate  (cytosol)
   Genes: JAAITA010000005_1_72

2. 4-Hydroxybenzaldehyde:NADP+ oxidoreductase, EC 1.2.1.96
   H2O + NADP + p-Hydroxybenzaldehyde ⇌ 2 H+ + NADPH + 4-Hydroxybenzoate  (cytosol)
   Genes: JAAITA010000005_1_72

3. Benzaldehyde:NAD+ oxidoreductase, EC 1.2.1.28
   H2O + NAD + Benzaldehyde ⇌ 2 H+ + NADH + Benzoate  (cytosol)

4. benzaldehyde:NADP+ oxidoreductase, EC 1.2.1.7
   H2O + NADP + Benzaldehyde ⇌ 2 H+ + NADPH + Benzoate  (cytosol)
   Genes: JAAITA010000005_1_72

5. p-Methylbenzaldehyde:NADP+ oxidoreductase, EC 1.2.1.7
   H2O + NADP + p-Tolualdehyde ⇌ 2 H+ + NADPH + Toluate  (cytosol)
   Genes: JAAITA010000005_1_72

6. Benzaldehyde dehydrogenase, EC 1.2.1.7
   H2O + NAD + p-Tolualdehyde ⇌ 2 H+ + NADH + Toluate  (cytosol)
   Genes: JAAITA010000005_1_72

7. rxn03934, EC 1.2.1.7
   H2O + NADP + o-Tolualdehyde ⇌ 2 H+ + NADPH + o-Toluate  (cytosol)
   Genes: JAAITA010000005_1_72

8. rxn03935, EC 1.2.1.7
   H2O + NADP + m-Tolualdehyde ⇌ 2 H+ + NADPH + m-toluate  (cytosol)
   Genes: JAAITA010000005_1_72

9. Benzaldehyde dehydrogenase, EC 1.2.1.7
   H2O + NAD + m-Tolualdehyde ⇌ 2 H+ + NADH + m-toluate  (cytosol)
   Genes: JAAITA010000005_1_72

10. 3-hydroxybenzaldehyde:NADP+ oxidoreductase, EC 1.2.1.7
   H2O + NADP + 3-Hydroxybenzaldehyde ⇌ 2 H+ + NADPH + 3-Hydroxybenzoate  (cytosol)
   Genes: JAAITA010000005_1_72

11. 3-hydroxybenzaldehyde:NAD+ oxidoreductase, EC 1.2.1.28
   H2O + NAD + 3-Hydroxybenzaldehyde ⇌ 2 H+ + NADH + 3-Hydroxybenzoate  (cytosol)
   Genes: JAAITA010000005_1_72

Subsystem: mandelate degradation I